# Cardiolipin Biosynthesis CL(a-13:0/i-16:0/i-19:0/i-13:0) (SMP0046785, PW047691)

Organism: Homo sapiens
Category: Disease

## Description
Cardiolipin (CL) is an important component of the inner mitochondrial membrane where it constitutes about 20% of the total lipid composition. It is essential for the optimal function of numerous enzymes that are involved in mitochondrial energy metabolism. (Wikipedia) Cardiolipin biosynthesis occurs mainly in the mitochondria, but there also exists an alternative synthesis route for CDP-diacylglycerol that takes place in the endoplasmic reticulum. This second route may supplement this pathway. All membrane-localized enzymes are coloured dark green in the image. First, dihydroxyacetone phosphate (or glycerone phosphate) from glycolysis is used by the cytosolic enzyme glycerol-3-phosphate dehydrogenase [NAD(+)] to synthesize sn-glycerol 3-phosphate. Second, the mitochondrial outer membrane enzyme glycerol-3-phosphate acyltransferase esterifies an acyl-group to the sn-1 position of sn-glycerol 3-phosphate to form 1-acyl-sn-glycerol 3-phosphate (lysophosphatidic acid or LPA). Third, the enzyme 1-acyl-sn-glycerol-3-phosphate acyltransferase converts LPA into phosphatidic acid (PA or 1,2-diacyl-sn-glycerol 3-phosphate) by esterifying an acyl-group to the sn-2 position of the glycerol backbone. PA is then transferred to the inner mitochondrial membrane to continue cardiolipin synthesis. Fourth, magnesium-dependent phosphatidate cytidylyltransferase catalyzes the conversion of PA into CDP-diacylglycerol. Fifth, CDP-diacylglycerol--glycerol-3-phosphate 3-phosphatidyltransferase synthesizes phosphatidylglycerophosphate (PGP). Sixth, phosphatidylglycerophosphatase and protein-tyrosine phosphatase dephosphorylates PGP to form phosphatidylglycerol (PG). Last, cardiolipin synthase catalyzes the synthesis of cardiolipin by transferring a phosphatidyl group from a second CDP-diacylglycerol to PG. It requires a divalent metal cation cofactor. Newly synthesized cardiolipins undergo remodeling, a process carried out by the enzyme tafazzin. A mutated tafazzin gene disrupts this post-synthetic remodeling and causes Barth syndrome (BTHS), an X-linked human disease (PMID: 16973164). BTHS patients seem to lack acyl specificity and consequently, many potential cardiolipin species can exist (PMID: 16226238).

## Steps
1. NADH + Dihydroxyacetone phosphate + Hydrogen Ion => NAD + Glycerol 3-phosphate; enzyme: Glycerol-3-phosphate dehydrogenase [NAD(+)], cytoplasmic (GPD1)
2. Anteisotridecanoyl-CoA + Glycerol 3-phosphate => Coenzyme A + LPA(a-13:0/0:0); enzyme: Glycerol-3-phosphate acyltransferase 1, mitochondrial (GPAM)
3. Isohexadecanoyl-CoA + LPA(a-13:0/0:0) => Coenzyme A + PA(a-13:0/i-16:0); enzyme: 1-acyl-sn-glycerol-3-phosphate acyltransferase epsilon (AGPAT5)
4. Cytidine triphosphate + PA(a-13:0/i-16:0) => CDP-DG(a-13:0/i-16:0) + Pyrophosphate; enzyme: Phosphatidate cytidylyltransferase 2 (CDS2); EC 2.7.7.41
5. CDP-DG(a-13:0/i-16:0) + Glycerol 3-phosphate => Cytidine monophosphate + PGP(a-13:0/i-16:0); enzyme: CDP-diacylglycerol--glycerol-3-phosphate 3-phosphatidyltransferase, mitochondrial (PGS1); EC 2.7.8.5
6. Water + PGP(a-13:0/i-16:0) => Phosphate + PG(a-13:0/i-16:0); enzyme: Phosphatidylglycerophosphatase and protein-tyrosine phosphatase 1 (PTPMT1)
7. CDP-DG(i-19:0/i-13:0) + PG(a-13:0/i-16:0) => Cytidine monophosphate + CL(a-13:0/i-16:0/i-19:0/i-13:0); enzyme: Cardiolipin synthase (CRLS1)

## Linked pathways
Glycolysis via Dihydroxyacetone phosphate

## Proteins
Phosphatidate cytidylyltransferase 2 (CDS2, O95674); Cardiolipin synthase (CRLS1, Q9UJA2); CDP-diacylglycerol--glycerol-3-phosphate 3-phosphatidyltransferase, mitochondrial (PGS1, Q32NB8); Glycerol-3-phosphate acyltransferase 1, mitochondrial (GPAM, Q9HCL2); Glycerol-3-phosphate dehydrogenase [NAD(+)], cytoplasmic (GPD1, P21695); Phosphatidylglycerophosphatase and protein-tyrosine phosphatase 1 (PTPMT1, Q8WUK0); 1-acyl-sn-glycerol-3-phosphate acyltransferase epsilon (AGPAT5, Q9NUQ2)

## Metabolites
Anteisotridecanoyl-CoA; CDP-DG(a-13:0/i-16:0); CDP-DG(i-19:0/i-13:0); CL(a-13:0/i-16:0/i-19:0/i-13:0); Coenzyme A; Cytidine monophosphate; Cytidine triphosphate; Dihydroxyacetone phosphate; Glycerol 3-phosphate; Hydrogen Ion; Isohexadecanoyl-CoA; LPA(a-13:0/0:0); NAD; NADH; PA(a-13:0/i-16:0); PG(a-13:0/i-16:0); PGP(a-13:0/i-16:0); Phosphate; Pyrophosphate; Water

## References
PMID 16678169, PMID 21173190, PMID 22409430, PMID 18238778, PMID 16460752, PMID 24549054, PMID 7772607, PMID 14702039, PMID 17974005